One subsystem of Rhodopseudomonas palustris CGA009 SEED model (ModelSEED/ProjectNotebooks), a genome-scale metabolic model of Rhodopseudomonas palustris CGA009: 4 reactions and 4 genes.

1. 6-Carboxyhexanoyl-CoA:L-alanine C-carboxyhexanoyltransferase, EC 2.3.1.47
   L-Alanine + H+ + Pimeloyl-CoA -> CoA + CO2 + 8-Amino-7-oxononanoate  (cytosol)
   Genes: peg.2956

2. S-Adenosyl-L-methionine:8-amino-7-oxononanoate aminotransferase, EC 2.6.1.62
   S-Adenosyl-L-methionine + 8-Amino-7-oxononanoate <-> 7-8-Diaminononanoate + S-Adenosyl-4-methylthio-2-oxobutanoate  (cytosol)
   Genes: peg.2954

3. 7,8-Diaminononanoate:carbon-dioxide cyclo-ligase, EC 6.3.3.3
   ATP + CO2 + 7-8-Diaminononanoate -> ADP + Phosphate + 3 H+ + Dethiobiotin  (cytosol)
   Genes: peg.2955

4. Biotin:CoA ligase (AMP-forming), EC 6.2.1.11
   PPi + Biotinyl-5-AMP -> ATP + H+ + BIOT  (cytosol)
   Genes: peg.2920

Subsystem: Biotin biosynthesis